Biotin metabolism in Ralstonia solanacearum CFBP2957
Subsystem of Path2Models BMID000000140953, a genome-scale metabolic model of Ralstonia solanacearum CFBP2957. It holds 16 reactions and 15 genes.
The model assigns no subsystems; reactions are grouped by the KEGG pathway of their KEGG reaction, so a group may be only a fragment of its pathway. Arrows are two-way because the pipeline did not curate directions.

1. Biotinyl-5'-AMP:apo-[carboxylase] ligase (AMP-forming) (MNXR48741_i), EC 6.3.4.10, 6.3.4.11, 6.3.4.15, 6.3.4.9
   H(+) + AMP + Holo-[carboxylase] <-> biotinyl-5'-AMP + Apo-[carboxylase]  (intracellular)
   Genes: RCFBP_21179

2. biotin:CoA ligase (AMP-forming) (MNXR934_i), EC 6.2.1.11, 6.3.4.10, 6.3.4.11, 6.3.4.15, 6.3.4.9
   H(+) + ATP + biotin <-> diphosphate(3-) + biotinyl-5'-AMP  (intracellular)
   Genes: RCFBP_21179

3. 7,8-Diaminononanoate:carbon-dioxide cyclo-ligase (MNXR1455_i), EC 6.3.3.3
   3 H(+) + dethiobiotin(1-) + ADP + phosphate <-> 7,8-diaminononanoate cation + CO(2) + ATP  (intracellular)
   Genes: RCFBP_11856

4. 6-Carboxyhexanoyl-CoA:L-alanine C-carboxyhexanoyltransferase (decarboxylating) (MNXR733_i), EC 2.3.1.47
   H(+) + L-alanine zwitterion + pimeloyl-CoA(5-) <-> 8-amino-7-oxononanoic acid zwitterion + CoA + CO(2)  (intracellular)
   Genes: RCFBP_11857

5. S-Adenosyl-L-methionine:8-amino-7-oxononanoate aminotransferase (MNXR700_i), EC 2.6.1.62
   8-amino-7-oxononanoic acid zwitterion + S-adenosyl-L-methionine <-> 7,8-diaminononanoate cation + S-adenosyl-4-methylthio-2-oxobutanoate  (intracellular)
   Genes: RCFBP_11858

6. RXN-11484.c (MNXR61376_i), EC 2.3.1.47
   8-amino-7-oxononanoic acid zwitterion + CO(2) + holo-[acyl-carrier protein] <-> Pimelyl-[acyl-carrier protein] + L-alanine zwitterion  (intracellular)
   Genes: RCFBP_11857

7. glutaryl-[acp]-methyl-ester:malonyl-[acyl-carrier protein] C-acyltransferase (decarboxylating) (MNXR61371_i), EC 2.3.1.179, 2.3.1.41
   CO(2) + holo-[acyl-carrier protein] + 3-Ketopimeloyl-[acp] methyl ester <-> carboxyacetyl-[acyl-carrier protein] + Glutaryl-[acp] methyl ester  (intracellular)
   Genes: RCFBP_21057 or RCFBP_20424

8. glutaryl-[acp]-methyl-ester:NADP+ oxidoreductase (MNXR61370_i), EC 1.3.1.10
   H(+) + NADPH + Enoylglutaryl-[acp] methyl ester <-> NADP(+) + Glutaryl-[acp] methyl ester  (intracellular)
   Genes: RCFBP_20261

9. 3-hydroxyglutaryl-[acp]-methyl-ester:NADP+ oxidoreductase (MNXR61368_i), EC 1.1.1.100
   H(+) + NADPH + 3-Ketoglutaryl-[acp] methyl ester <-> NADP(+) + 3-Hydroxyglutaryl-[acp] methyl ester  (intracellular)
   Genes: RCFBP_11080 or RCFBP_11210 or RCFBP_20426 or RCFBP_20940 or RCFBP_21049

10. 3-hydroxyglutaryl-[acp]-methyl-ester hydro-lyase (MNXR61369_i), EC 4.2.1.59
   H2O + Enoylglutaryl-[acp] methyl ester <-> 3-Hydroxyglutaryl-[acp] methyl ester  (intracellular)
   Genes: RCFBP_20018

11. 3-hydroxypimeloyl-[acp]-methyl-ester:NADP+ oxidoreductase (MNXR61372_i), EC 1.1.1.100
   H(+) + NADPH + 3-Ketopimeloyl-[acp] methyl ester <-> NADP(+) + 3-Hydroxypimeloyl-[acp] methyl ester  (intracellular)
   Genes: RCFBP_11080 or RCFBP_11210 or RCFBP_20426 or RCFBP_20940 or RCFBP_21049

12. 3-hydroxypimeloyl-[acp]-methyl-ester hydro-lyase (MNXR61373_i), EC 4.2.1.59
   H2O + Enoylpimeloyl-[acp] methyl ester <-> 3-Hydroxypimeloyl-[acp] methyl ester  (intracellular)
   Genes: RCFBP_20018

13. pimelyl-[acyl-carrier protein]-methyl-ester:NADP+ oxidoreductase (MNXR61374_i), EC 1.3.1.10
   H(+) + NADPH + Enoylpimeloyl-[acp] methyl ester <-> Pimelyl-[acyl-carrier protein] methyl ester + NADP(+)  (intracellular)
   Genes: RCFBP_20261

14. S-adenosyl-L-methionine:malonyl-CoA O-methyltransferase (MNXR61181_i), EC 2.1.1.197
   H(+) + S-adenosyl-L-homocysteine + Malonyl-[acp] methyl ester <-> S-adenosyl-L-methionine + carboxyacetyl-[acyl-carrier protein]  (intracellular)
   Genes: RCFBP_21127

15. dethiobiotin:sulfur sulfurtransferase (MNXR59220_i), EC 2.8.1.6
   2 H(+) + dethiobiotin(1-) + 2 S-adenosyl-L-methionine + 2 e(-) + a sulfur acceptor <-> biotin + 2 5'-deoxyadenosine + 2 L-methionine zwitterion  (intracellular)
   Genes: RCFBP_21227

16. malonyl-[acyl-carrier protein]-methyl-ester:malonyl-[acyl-carrier protein] C-acyltransferase (MNXR61367_i), EC 2.3.1.179, 2.3.1.41
   CO(2) + holo-[acyl-carrier protein] + 3-Ketoglutaryl-[acp] methyl ester <-> carboxyacetyl-[acyl-carrier protein] + Malonyl-[acp] methyl ester  (intracellular)
   Genes: RCFBP_21057 or RCFBP_20424